Organism: Homo sapiens
Category: Metabolic

Description:
A triglyceride (TG, triacylglycerol, TAG, or triacylglyceride) is an ester derived from glycerol and three fatty acids. Triglycerides are the main constituents of body fat in humans and other animals, as well as vegetable fat. They are also present in the blood to enable the bidirectional transference of adipose fat and blood glucose from the liver, and are a major component of human skin oils. (Wikipedia) De novo biosynthesis of triglycerides is also known as the phosphatidic acid pathway, and it is mainly associated with the liver and adipose tissue. All membrane-localized enzymes are coloured dark green in the image. First, dihydroxyacetone phosphate (or glycerone phosphate) from glycolysis is used by the cytosolic enzyme glycerol-3-phosphate dehydrogenase [NAD(+)] to synthesize sn-glycerol 3-phosphate. Second, the mitochondrial outer membrane enzyme glycerol-3-phosphate acyltransferase esterifies an acyl-group to the sn-1 position of sn-glycerol 3-phosphate to form 1-acyl-sn-glycerol 3-phosphate (lysophosphatidic acid or LPA). The next three steps are localized to the endoplasmic reticulum membrane. The enzyme 1-acyl-sn-glycerol-3-phosphate acyltransferase converts LPA into phosphatidic acid (1,2-diacyl-sn-glycerol 3-phosphate) by esterifying an acyl-group to the sn-2 position of the glycerol backbone. Next, magnesium-dependent phosphatidate phosphatase catalyzes the conversion of phosphatidic acid into diacylglycerol. Last, the enzyme diacylglycerol O-acyltransferase synthesizes triacylglycerol from diacylglycerol and a fatty acyl-CoA.

Steps:
1. NADH + Dihydroxyacetone phosphate + Hydrogen Ion => NAD + Glycerol 3-phosphate; enzyme: Glycerol-3-phosphate dehydrogenase [NAD(+)], cytoplasmic (GPD1)
2. Heneicosanoyl-CoA + Glycerol 3-phosphate => Coenzyme A + LPA(21:0/0:0); enzyme: Glycerol-3-phosphate acyltransferase 1, mitochondrial (GPAM)
3. Isopentadecanoyl-CoA + LPA(21:0/0:0) => Coenzyme A + PA(21:0/i-15:0); enzyme: 1-acyl-sn-glycerol-3-phosphate acyltransferase alpha (AGPAT1)
4. Water + PA(21:0/i-15:0) => DG(21:0/i-15:0/0:0) + Phosphate; enzyme: Phosphatidate phosphatase LPIN1 (LPIN1)
5. DG(21:0/i-15:0/0:0) + Octanoyl-CoA => Coenzyme A + TG(21:0/i-15:0/8:0); enzyme: Diacylglycerol O-acyltransferase 1 (DGAT1)

Linked pathways:
Glycolysis via Dihydroxyacetone phosphate

Proteins:
Glycerol-3-phosphate acyltransferase 1, mitochondrial (GPAM, Q9HCL2); Glycerol-3-phosphate dehydrogenase [NAD(+)], cytoplasmic (GPD1, P21695); 1-acyl-sn-glycerol-3-phosphate acyltransferase alpha (AGPAT1, Q99943); Diacylglycerol O-acyltransferase 1 (DGAT1, O75907); Phosphatidate phosphatase LPIN1 (LPIN1, Q14693)

Metabolites:
Coenzyme A; DG(21:0/i-15:0/0:0); Dihydroxyacetone phosphate; Glycerol 3-phosphate; Heneicosanoyl-CoA; Hydrogen Ion; Isopentadecanoyl-CoA; LPA(21:0/0:0); NAD; NADH; Octanoyl-CoA; PA(21:0/i-15:0); Phosphate; TG(21:0/i-15:0/8:0); Water

References:
PMID 18238778, PMID 21873652, PMID 16214399, PMID 8944226, PMID 24549054, PMID 7772607, PMID 14702039, PMID 17974005

Pathway: De Novo Triacylglycerol Biosynthesis TG(21:0/i-15:0/8:0) (SMP0035761, PW036663)